C5-Branched dibasic acid metabolism in an organism or community that the file does not name
Subsystem of Model Exported from COBRA Toolbox (emilpaulitz/PCM), a genome-scale metabolic model of an organism or community that the file does not name. It holds 9 reactions and 3 genes.

reaction | equation | compartment | EC | gene rule | PMID
R00994_EXP_1: (2R,3S)-3-methylmalate:NAD+ oxidoreductase | NADH + 2 H+, proton + 2-Oxobutanoate + CO2, carbon dioxide + 1.34583 prot_Q9SA14 => D-erythro-3-Methylmalate + NAD+ | chloroplast | 1.1.1.85 | At1g31180 | -
R00994_REV_EXP_1: (2R,3S)-3-methylmalate:NAD+ oxidoreductase (reversible) | D-erythro-3-Methylmalate + NAD+ + 1.34583 prot_Q9SA14 => NADH + 2 H+, proton + 2-Oxobutanoate + CO2, carbon dioxide | chloroplast | 1.1.1.85 | At1g31180 | -
R00994_EXP_2: (2R,3S)-3-methylmalate:NAD+ oxidoreductase | NADH + 2 H+, proton + 2-Oxobutanoate + CO2, carbon dioxide + 1.33122 prot_P93832 => D-erythro-3-Methylmalate + NAD+ | chloroplast | 1.1.1.85 | At1g80560 | -
R00994_REV_EXP_2: (2R,3S)-3-methylmalate:NAD+ oxidoreductase (reversible) | D-erythro-3-Methylmalate + NAD+ + 1.33122 prot_P93832 => NADH + 2 H+, proton + 2-Oxobutanoate + CO2, carbon dioxide | chloroplast | 1.1.1.85 | At1g80560 | -
R00994_EXP_3: (2R,3S)-3-methylmalate:NAD+ oxidoreductase | NADH + 2 H+, proton + 2-Oxobutanoate + CO2, carbon dioxide + 1.35549 prot_Q9FMT1 => D-erythro-3-Methylmalate + NAD+ | chloroplast | 1.1.1.85 | At5g14200 | -
R00994_REV_EXP_3: (2R,3S)-3-methylmalate:NAD+ oxidoreductase (reversible) | D-erythro-3-Methylmalate + NAD+ + 1.35549 prot_Q9FMT1 => NADH + 2 H+, proton + 2-Oxobutanoate + CO2, carbon dioxide | chloroplast | 1.1.1.85 | At5g14200 | -
R07399: rxn05109 | H2O, water + Pyruvate + [FA0705] CoA 2:0 [Acetyl coenzyme A] + H+, proton + 0.447201 prot_standard => (R)-2-Methylmalate + CoA | chloroplast | 2.3.3.21 | - | -
R03896: (R)-2-methylmalate hydro-lyase (2-methylmaleate-forming) | (R)-2-Methylmalate + 0.447201 prot_standard => H2O, water + 2-Methylmaleate | chloroplast | 4.2.1.35 | - | -
R03898: 2-methylmaleate hydratase; | H2O, water + 2-Methylmaleate + 0.447201 prot_standard => D-erythro-3-Methylmalate | chloroplast | 4.2.1.35 | - | -